Amino sugar and nucleotide sugar metabolism in Phycisphaera mikurensis (strain NBRC 102666 / KCTC 22515 / FYK2301M01)
Subsystem of Path2Models BMID000000140333, a genome-scale metabolic model of Phycisphaera mikurensis (strain NBRC 102666 / KCTC 22515 / FYK2301M01). It holds 29 reactions and 32 genes.
The model assigns no subsystems; reactions are grouped by the KEGG pathway of their KEGG reaction, so a group may be only a fragment of its pathway. Arrows are two-way because the pipeline did not curate directions.

1. D-mannose 6-phosphate 1,6-phosphomutase (MNXR4351_i), EC 5.4.2.8
   alpha-D-mannose 1-phosphate(2-) <=> D-mannopyranose 6-phosphate(2-)  (intracellular)
   Genes: PSMK_05610 or PSMK_27380
   KEGG R01818

2. D-mannose-6-phosphate aldose-ketose-isomerase (MNXR35641_i), EC 5.3.1.8
   beta-D-fructofuranose 6-phosphate(2-) <=> D-mannopyranose 6-phosphate(2-)  (intracellular)
   Genes: PSMK_06150
   KEGG R00772, R01819

3. GDP-L-fucose:NADP+ 4-oxidoreductase (3,5-epimerizing) (MNXR2597_i), EC 1.1.1.271
   H(+) + GDP-4-dehydro-6-deoxy-alpha-D-mannose(2-) + NADPH <=> GDP-beta-L-fucose(2-) + NADP(+)  (intracellular)
   Genes: PSMK_23120
   KEGG R05692

4. UDP-N-acetylmuramate:NADP+ oxidoreductase (MNXR55988_i), EC 1.1.1.158
   H(+) + UDP-N-acetyl-3-O-(1-carboxylatovinyl)-alpha-D-glucosamine + NADPH <=> NADP(+) + UDP-N-acetyl-alpha-D-muramate  (intracellular)
   Genes: PSMK_07190
   KEGG R03192

5. UDP-N-acetylmuramate:NADP+ oxidoreductase (MNXR56251_i), EC 1.1.1.158
   H(+) + NADH(2-) + UDP-N-acetyl-3-O-(1-carboxylatovinyl)-alpha-D-glucosamine <=> UDP-N-acetyl-alpha-D-muramate + NAD(+)  (intracellular)
   Genes: PSMK_07190
   KEGG R03191

6. UDP-glucose:NAD+ 6-oxidoreductase (MNXR24865_i), EC 1.1.1.22
   H2O + UDP-D-glucose(2-) + 2 NAD(+) <=> 3 H(+) + 2 NADH(2-) + UDP-alpha-D-glucuronate(3-)  (intracellular)
   Genes: PSMK_01450
   KEGG R00286

7. UDP-N-acetyl-D-glucosamine:NAD+ 6-oxidoreductase (MNXR56579_i), EC 1.1.1.136
   H2O + UDP-N-acetyl-alpha-D-glucosamine(2-) + 2 NAD(+) <=> 3 H(+) + 2 NADH(2-) + UDP-N-2-acetamido-2-deoxy-alpha-D-glucuronate  (intracellular)
   Genes: PSMK_00450
   KEGG R00421

8. UDP-glucuronate 4-epimerase (MNXR5459_i), EC 5.1.3.6
   UDP-alpha-D-galacturonate <=> UDP-alpha-D-glucuronate(3-)  (intracellular)
   Genes: PSMK_27050
   KEGG R01385

9. GDP-mannose 4,6-hydro-lyase (GDP-4-dehydro-6-deoxy-D-mannose-forming) (MNXR2783_i), EC 4.2.1.47
   H2O + GDP-4-dehydro-6-deoxy-alpha-D-mannose(2-) <=> GDP-alpha-D-mannose  (intracellular)
   Genes: PSMK_23130
   KEGG R00888

10. UDP-glucose 4-epimerase (MNXR55998_i), EC 5.1.3.2
   UDP-D-glucose(2-) <=> UDP-alpha-D-galactose  (intracellular)
   Genes: PSMK_00120 or PSMK_10690 or PSMK_18880 or PSMK_22370
   KEGG R00291

11. ATP:D-galactose 1-phosphotransferase (MNXR32659_i), EC 2.7.1.6
   H(+) + alpha-D-galactose 1-phosphate(2-) + ADP <=> ATP + D-galactopyranose  (intracellular)
   Genes: PSMK_17260
   KEGG R01092

12. CTP:alpha-D-glucose-1-phosphate cytidylyltransferase (MNXR33817_i), EC 2.7.7.33
   H(+) + diphosphate(3-) + CDP-D-glucose(2-) <=> H(+) + CTP(3-) + alpha-D-glucose 1-phosphate(2-)  (intracellular)
   Genes: PSMK_02730
   KEGG R00956

13. CTP:N-acetylneuraminate cytidylyltransferase (MNXR1223_i), EC 2.7.7.43
   H(+) + diphosphate(3-) + CMP-N-acetyl-beta-neuraminate <=> N-acetylneuraminate + CTP(3-)  (intracellular)
   Genes: PSMK_03640 or PSMK_06360 or PSMK_31020
   KEGG R01117

14. phosphoenolpyruvate:N-acetyl-D-mannosamine C-(1-carboxyvinyl)transferase (phosphate-hydrolysing, 2-carboxy-2-oxoethyl-forming) (MNXR59284_i), EC 2.5.1.56, 4.1.3.19
   H2O + N-acetyl-alpha-D-mannosamine + phosphoenolpyruvate <=> N-acetylneuraminate + phosphate  (intracellular)
   Genes: PSMK_29840
   KEGG R01804

15. CTP:N-glycoloylneuraminate cytidylyltransferase (MNXR15600_i), EC 2.7.7.43
   H(+) + diphosphate(3-) + CMP-N-glycoloyl-beta-neuraminate(2-) <=> N-glycoloylneuraminate + CTP(3-)  (intracellular)
   Genes: PSMK_03640 or PSMK_06360 or PSMK_31020
   KEGG R04215

16. UTP:N-acetyl-alpha-D-glucosamine-1-phosphate uridylyltransferase (MNXR5200_i), EC 2.7.7.23
   H(+) + diphosphate(3-) + UDP-N-acetyl-alpha-D-glucosamine(2-) <=> H(+) + UTP (3-) + N-acetyl-alpha-D-glucosamine 1-phosphate(2-)  (intracellular)
   Genes: PSMK_26330 or PSMK_26720
   KEGG R00416

17. Acetyl-CoA:D-glucosamine-1-phosphate N-acetyltransferase (MNXR2417_i), EC 2.3.1.157
   H(+) + CoA + N-acetyl-alpha-D-glucosamine 1-phosphate(2-) <=> acetyl-CoA(4-) + alpha-D-glucosamine 1-phosphate(1-)  (intracellular)
   Genes: PSMK_26330
   KEGG R05332

18. UDP-N-acetyl-D-glucosamine 2-epimerase (MNXR55977_i), EC 3.2.1.-, 3.2.1.183, 5.1.3.14
   H2O + UDP-N-acetyl-alpha-D-glucosamine(2-) <=> H(+) + UDP + N-acetyl-alpha-D-mannosamine  (intracellular)
   Genes: PSMK_18770
   KEGG R00414

19. UDP-N-acetyl-D-glucosamine 2-epimerase (MNXR55976_i), EC 5.1.3.14
   UDP-N-acetyl-alpha-D-glucosamine(2-) <=> UDP-N-acetyl-alpha-D-mannosamine  (intracellular)
   Genes: PSMK_18770
   KEGG R00420

20. Phosphoenolpyruvate:UDP-N-acetyl-D-glucosamine 1-carboxyvinyl-transferase (MNXR55980_i), EC 2.5.1.7
   UDP-N-acetyl-alpha-D-glucosamine(2-) + phosphoenolpyruvate <=> UDP-N-acetyl-3-O-(1-carboxylatovinyl)-alpha-D-glucosamine + phosphate  (intracellular)
   Genes: PSMK_28350
   KEGG R00660

21. CDP-3,6-dideoxy-D-glucose 2-epimerase (MNXR26473_i), EC 5.1.3.10
   CDP-3,6-dideoxy-D-mannose(2-) <=> CDP-3,6-dideoxy-D-glucose(2-)  (intracellular)
   Genes: PSMK_00110
   KEGG R04266

22. phosphoenolpyruvate:N-acetyl-D-mannosamine-6-phosphate C-(1-carboxyvinyl)transferase (phosphate-hydrolysing, 2-carboxy-2-oxoethyl-forming) (MNXR54955_i), EC 2.5.1.56, 2.5.1.57
   N-acetyl-D-mannosamine-6-phosphate + H2O + phosphoenolpyruvate <=> N-acetylneuraminate-9-phosphate + phosphate  (intracellular)
   Genes: PSMK_29840
   KEGG R04435

23. alpha-D-Glucose 6-phosphate ketol-isomerase (MNXR35757_i), EC 5.3.1.9
   beta-D-fructofuranose 6-phosphate(2-) <=> alpha-D-glucose 6-phosphate(2-)  (intracellular)
   Genes: PSMK_27490
   KEGG R02740

24. ATP:alpha-D-glucose 6-phosphotransferase (MNXR14890_i), EC 2.7.1.1, 2.7.1.2
   H(+) + alpha-D-glucose 6-phosphate(2-) + ADP <=> ATP + alpha-D-glucose  (intracellular)
   Genes: PSMK_28480
   KEGG R01786

25. Polyphosphate:D-glucose 6-phosphotransferase (MNXR14977_i), EC 2.7.1.63
   an oligophosphate + alpha-D-glucose <=> an oligophosphate + alpha-D-glucose 6-phosphate(2-)  (intracellular)
   Genes: PSMK_28480
   KEGG R02189

26. ATP:D-fructose 6-phosphotransferase (MNXR35952_i), EC 2.7.1.1, 2.7.1.4
   H(+) + ADP + beta-D-fructofuranose 6-phosphate(2-) <=> beta-D-fructofuranose + ATP  (intracellular)
   Genes: PSMK_03910
   KEGG R00760, R00867

27. L-glutamine:D-fructose-6-phosphate isomerase (deaminating) (MNXR37162_i), EC 2.6.1.16
   L-glutamine zwitterion + beta-D-fructofuranose 6-phosphate(2-) <=> 2-ammonio-2-deoxy-D-glucopyranose 6-phosphate(1-) + L-glutamate  (intracellular)
   Genes: PSMK_10170 or PSMK_12800
   KEGG R00768

28. D-glucosamine-6-phosphate aminohydrolase (ketol isomerizing) (MNXR37125_i), EC 3.5.99.6
   H2O + 2-ammonio-2-deoxy-D-glucopyranose 6-phosphate(1-) <=> NH4(+) + beta-D-fructofuranose 6-phosphate(2-)  (intracellular)
   Genes: PSMK_12800 or PSMK_10170
   KEGG R00765

29. alpha-L-arabinan arabinofuranohydrolase (MNXR14886_i), EC 3.2.1.55
   H2O + Arabinan <=> L-arabinopyranose + Arabinan  (intracellular)
   Genes: PSMK_06130 or PSMK_09730 or PSMK_11840
   KEGG R01762

Genes: PSMK_27490, PSMK_28480, PSMK_01450, PSMK_03910, PSMK_06150, PSMK_05610, PSMK_27380, PSMK_23120, PSMK_23130, PSMK_00120, PSMK_10690, PSMK_18880, PSMK_22370, PSMK_17260, PSMK_10170, PSMK_12800, PSMK_02730, PSMK_27050, PSMK_26330, PSMK_26720, PSMK_18770, PSMK_03640, PSMK_06360, PSMK_31020, PSMK_28350, PSMK_07190, PSMK_29840, PSMK_00450, PSMK_00110, PSMK_06130, PSMK_09730, PSMK_11840